hydrogen to fumarate electron transfer in an organism or community that the file does not name
Subsystem of BY (cumbof/muODE), a genome-scale metabolic model of an organism or community that the file does not name. It holds 7 reactions and 1 gene.

1. fumarate reductase, EC 1.3.5.1
   Fumarate + Menaquinol 8 => Succinate + Menaquinone 8  (cytosol)
   Genes: CM170637_1_1173

2. fumarate reductase complex (i.e. FRD, involved in anaerobic respiration, repressed in aerobic respiration), EC 1.3.5.1
   Succinate + Ubiquinone-8 => Fumarate + Ubiquinol-8  (cytosol)
   Genes: CM170637_1_1173

3. fumarate reductase, EC 1.3.5.1
   Fumarate + 2-Demethylmenaquinol 8 => Succinate + 2-Demethylmenaquinone 8  (cytosol)
   Genes: CM170637_1_1173

4. Succinic dehydrogenase, EC 1.3.5.1
   Succinate + Ubiquinone-6 => Fumarate + Ubiquinol-6  (cytosol)
   Genes: CM170637_1_1173

5. fumarate reductase, EC 1.3.5.1
   Fumarate + Menaquinol6 => Succinate + Menaquinone6  (cytosol)
   Genes: CM170637_1_1173

6. succinate dehydrogenase (menaquinol 7:0 proton), EC 1.3.5.1
   Fumarate [cytosol] + mql7 [extracellular space] <=> Succinate [cytosol] + Menaquinone 7 [extracellular space]
   Genes: CM170637_1_1173

7. succinate dehydrogenase (methylmenaquinol 7: 0proton), EC 1.3.5.1
   Fumarate [cytosol] + methymenaquinol 7 [extracellular space] => Succinate [cytosol] + methylmenaquinone 7 [extracellular space]
   Genes: CM170637_1_1173